AGORA2 Escherichia coli KTE219: Reactions with no subsystem
Organism: Escherichia coli KTE219
39 reactions and 18 genes.

1. ATP synthase (four protons for one ATP), periplasmatic
   ADP [cytosol] + 4 proton [periplasm] + hydrogenphosphate [cytosol] => ATP [cytosol] + Water [cytosol] + 3 proton [cytosol]

2. cytochrome oxidase bd (ubiquinol-8: 2 protons), periplasmatic
   2 proton [cytosol] + 0.5 O2 [cytosol] + Ubiquinol-8 [cytosol] => Water [cytosol] + 2 proton [periplasm] + Ubiquinone-8 [cytosol]

3. formate dehydrogenase (quinone-8: 2 protons), periplasmatic
   Formate [cytosol] + 3 proton [cytosol] + Ubiquinone-8 [cytosol] => Carbon dioxide [cytosol] + 2 proton [periplasm] + Ubiquinol-8 [cytosol]

4. FMNH2-dependent monooxygenase, EC 1.14.14.5
   Reduced FMN + Isethionic acid + O2 => FMN + glycolaldehyde + Water + proton + Sulfite  (cytosol)
   Genes: A17C_RS19985 or WP_000055973.1

5. FMNH2-dependent monooxygenase (methanesulfonate), EC 1.14.14.34, 1.14.14.5, 1.14.14.
   Reduced FMN + methanesulfonate + O2 => formaldehyde + FMN + Water + proton + Sulfite  (cytosol)
   Genes: WP_000055973.1 or A17C_RS19985

6. FMNH2-dependent monooxygenase (ethanesulfonate)
   ethanesulfonate + Reduced FMN + O2 => Acetaldehyde + FMN + Water + proton + Sulfite  (cytosol)
   Genes: A17C_RS19985 or WP_000055973.1

7. FMNH2-dependent monooxygenase (butanesulfonate), EC 1.14.14.5
   butanesulfonate + Reduced FMN + O2 => Butanal + FMN + Water + proton + Sulfite  (cytosol)
   Genes: WP_000055973.1 or A17C_RS19985

8. FMN-dependent monooxygenase (hexanesulfonate)
   Reduced FMN + hexanesulfonate + O2 => FMN + Water + proton + hexanal + Sulfite  (cytosol)
   Genes: WP_000055973.1 or A17C_RS19985

9. FMNH2-dependent monooxygenase (sulfoacetate)
   Reduced FMN + O2 + sulfoacetate => FMN + glyoxylate + Water + proton + Sulfite  (cytosol)
   Genes: A17C_RS19985 or WP_000055973.1

10. Fe2 NAD oxidoreductase
   2 Fe2+ + proton + Nicotinamide adenine dinucleotide <=> 2 Fe3+ + Nicotinamide adenine dinucleotide - reduced  (cytosol)
   Genes: A17C_RS20580

11. bio1
   0.0030965 10-Formyltetrahydrofolate + 0.0030965 2-Demethylmenaquinone 8 + 0.0030965 5-Methyltetrahydrofolate + 0.0030965 acyl carrier protein + 0.025011 Peptidoglycan polymer (n subunits) + 0.0030965 Adenosylcobalamin + 0.42793 L-alanine + 0.0030965 S-Adenosyl-L-methionine + 0.2467 L-arginine + 0.20083 L-asparagine + 0.20083 L-aspartate + 40.1102 ATP + 0.0030965 calcium(2+) + 0.0030965 Chloride + 0.010648 cardiolipin (tetraoctadecanoyl, n-C18:0) + 0.010648 cardiolipin (14-methyl-hexadecanoyl, anteiso-C17) + 0.010648 cardiolipin (15-methyl-hexadecanoyl, iso-C17) + 0.0030965 Coenzyme A + 0.0030965 Co2+ + 0.025011 core oligosaccharide lipid A + 0.084104 CTP + 0.0030965 Cu2+ + 0.076147 L-cysteine + 0.01554 dATP + 0.016501 dCTP + 0.016501 dGTP + DNA replication + 0.02504 dTDP-L-rhamnose + 0.01554 dTTP + 0.0030965 Flavin adenine dinucleotide oxidized + 0.0030965 Fe2+ + 0.0030965 Fe3+ + 0.21909 L-glutamine + 0.21909 L-glutamate + 0.50987 Glycine + 0.0030965 Reduced glutathione + 0.13541 GTP + 35.5403 Water + 0.079264 L-histidine + 0.2418 L-isoleucine + 0.0030965 potassium + 0.02504 KDO(2)-lipid IV(A) with laurate + 0.37539 L-leucine + 0.28544 L-lysine + 0.1278 L-methionine + 0.0030965 magnesium + 0.0030965 Mn2+ + 0.0030965 Menaquinone 8 + 0.0030965 Nicotinamide adenine dinucleotide + 0.0030965 Nicotinamide adenine dinucleotide phosphate + 0.010648 phosphatidylethanolamine (dioctadecanoyl, n-C18:0) + 0.010648 Phosphatidylethanolamine (14-methyl-hexadecanoyl, anteiso-C17) + 0.010648 Phosphatidylethanolamine (15-methyl-hexadecanoyl, iso-C17) + 0.010648 Phosphatidylglycerol (dioctadecanoyl, n-C18:0) + 0.010648 Phosphatidylglycerol (14-methyl-hexadecanoyl, anteiso-C17) + 0.010648 Phosphatidylglycerol (15-methyl-hexadecanoyl, iso-C17) + 0.15452 L-phenylalanine + 0.0030965 Protoheme + 0.18435 L-proline + Protein biosynthesis + 0.0030965 Putrescine + 0.0030965 Pyridoxal 5-phosphate + 0.0030965 Ubiquinone-8 + 0.0030965 Riboflavin + RNA transcription + 0.17946 L-serine + 0.0030965 Siroheme + 0.0030965 sulfate + 0.0030965 Spermidine + 0.0030965 5,6,7,8-Tetrahydrofolate + 0.0030965 Thiamine diphosphate + 0.21107 L-threonine + 0.047202 L-tryptophan + 0.12068 L-tyrosine + 0.025011 Undecaprenyl diphosphate + 0.090832 UTP + 0.35223 L-valine + 0.0030965 Zinc => 0.025011 Peptidoglycan polymer (n-1 subunits) + 40 ADP + 0.0030965 apoprotein + Produced biomass + 0.0030965 Cobinamide + 0.0030965 5,6-Dimethylbenzimidazole + 40 proton + 39.9969 hydrogenphosphate + 0.4846 Diphosphate  (cytosol)

12. flavin reductase (NAD), EC 1.5.1.36, 1.5.1.41
   proton + Nicotinamide adenine dinucleotide - reduced + Riboflavin => Nicotinamide adenine dinucleotide + Reduced riboflavin  (cytosol)
   Genes: A17C_RS21750

13. frdo, EC 1.18.1.2
   Reduced ferredoxin + Nicotinamide adenine dinucleotide phosphate => Oxidized ferredoxin + proton + Nicotinamide adenine dinucleotide phosphate - reduced  (cytosol)
   Genes: A17C_RS04365 or WP_000796345.1

14. hydrogen:ferredoxin oxidoreductase, EC 1.12.7.2
   Reduced ferredoxin => Oxidized ferredoxin + Hydrogen  (cytosol)

15. hydrogenase (ubiquinone-8: 2 protons), periplasmatic
   Hydrogen [cytosol] + 2 proton [cytosol] + Ubiquinone-8 [cytosol] => 2 proton [periplasm] + Ubiquinol-8 [cytosol]

16. Hydrogenase (menaquinone8: 2 protons), periplasmatic
   Hydrogen [cytosol] + 2 proton [cytosol] + Menaquinone 8 [cytosol] => 2 proton [periplasm] + Menaquinol 8 [cytosol]

17. Cytochrome oxidase, proton pump (Menaquinol), periplasmatic
   4 proton [cytosol] + Menaquinol 8 [cytosol] + 0.5 O2 [cytosol] => Water [cytosol] + 4 proton [periplasm] + Menaquinone 8 [cytosol]

18. NADH dehydrogenase (menaquinone-8 & 0 protons), EC 1.6.5.3
   proton + Menaquinone 8 + Nicotinamide adenine dinucleotide - reduced => Menaquinol 8 + Nicotinamide adenine dinucleotide  (cytosol)
   Genes: WP_001295966.1 or A17C_RS19240

19. cytochrome oxidase bd (menaquinol-8: 2 protons), periplasmatic
   2 proton [cytosol] + Menaquinol 8 [cytosol] + 0.5 O2 [cytosol] => Water [cytosol] + 2 proton [periplasm] + Menaquinone 8 [cytosol]

20. Dimethyl sulfoxide reductase (Menaquinol 8), EC 1.8.5.3
   Dimethyl sulfoxide + Menaquinol 8 => Dimethyl sulfide + Water + Menaquinone 8  (cytosol)
   Genes: A17C_RS20165 and A17C_RS20160 and A17C_RS20170

21. Dimethyl sulfoxide reductase (Menaquinol), periplasmatic
   Dimethyl sulfoxide [periplasm] + Menaquinol 8 [cytosol] => Dimethyl sulfide [periplasm] + Water [periplasm] + Menaquinone 8 [cytosol]

22. Ammonia-forming cytochrome c nitrite reductase, periplasmic (Menaquinol), periplasmatic
   2 proton [periplasm] + 3 Menaquinol 8 [cytosol] + Nitrite [periplasm] => 2 Water [periplasm] + 3 Menaquinone 8 [cytosol] + Ammonium [periplasm]

23. Nitrate reductase (Menaquinol-8), periplasmatic
   2 proton [cytosol] + Menaquinol 8 [cytosol] + Nitrate [cytosol] => Water [cytosol] + 2 proton [periplasm] + Menaquinone 8 [cytosol] + Nitrite [cytosol]

24. Cytochrome c nitrite reductase, EC 1.7.2.2
   6 Ferricytochrome c + 2 Water + Ammonium <=> 6 Ferrocytochrome C + 8 proton + Nitrite  (cytosol)
   Genes: A17C_RS27640 or A17C_RS03530

25. Respiratory nitrate reductase, periplasmic (Menaquinol), periplasmatic
   Menaquinol 8 [cytosol] + Nitrate [periplasm] => Water [periplasm] + Menaquinone 8 [cytosol] + Nitrite [periplasm]

26. Ammonia-forming cytochrome c nitrite reductase, periplasmic (Ubiquinol), periplasmatic
   2 proton [periplasm] + Nitrite [periplasm] + 3 Ubiquinol-8 [cytosol] => 2 Water [periplasm] + Ammonium [periplasm] + 3 Ubiquinone-8 [cytosol]

27. Trimethylamine N-oxide reductase (menaquinol 8), EC 1.6.6.9
   proton + Menaquinol 8 + Trimethylamine N-oxide => Water + Menaquinone 8 + trimethylamine  (cytosol)
   Genes: A17C_RS20165 and A17C_RS20160 and A17C_RS20170

28. Trimethylamine N-oxide reductase menaquinol 8 (extracellular) irreversible, periplasmatic
   proton [periplasm] + Menaquinol 8 [cytosol] + Trimethylamine N-oxide [periplasm] => Water [periplasm] + Menaquinone 8 [cytosol] + trimethylamine [periplasm]

29. Trimethylamine N-oxide reductase demethylmenaquinol 8 (extracellular), periplasmatic
   2-Demethylmenaquinol 8 [cytosol] + proton [periplasm] + Trimethylamine N-oxide [periplasm] <=> 2-Demethylmenaquinone 8 [cytosol] + Water [periplasm] + trimethylamine [periplasm]

30. Hydrogenase (Demethylmenaquinone-8: 2 protons), EC 1.12.99.6
   2-Demethylmenaquinone 8 + Hydrogen => 2-Demethylmenaquinol 8  (cytosol)
   Genes: (A17C_RS19835 or A17C_RS09560) and (A17C_RS09575 or A17C_RS19830)

31. Dimethyl sulfoxide reductase (Demethylmenaquinol 8), EC 1.8.5.3
   2-Demethylmenaquinol 8 + Dimethyl sulfoxide => 2-Demethylmenaquinone 8 + Dimethyl sulfide + Water  (cytosol)
   Genes: A17C_RS20170 and A17C_RS20165 and A17C_RS20160

32. NADH dehydrogenase (demethylmenaquinone-8 & 0 protons), EC 1.6.5.3
   2-Demethylmenaquinone 8 + proton + Nicotinamide adenine dinucleotide - reduced => 2-Demethylmenaquinol 8 + Nicotinamide adenine dinucleotide  (cytosol)
   Genes: WP_001295966.1 or A17C_RS19240

33. Dimethyl sulfoxide reductase (2-demethylmenaquinone), periplasmatic
   2-Demethylmenaquinol 8 [cytosol] + Dimethyl sulfoxide [periplasm] => 2-Demethylmenaquinone 8 [cytosol] + Dimethyl sulfide [periplasm] + Water [periplasm]

34. Trimethylamine N-oxide reductase (demethylmenaquinol 8), EC 1.6.6.9
   2-Demethylmenaquinol 8 + proton + Trimethylamine N-oxide => 2-Demethylmenaquinone 8 + Water + trimethylamine  (cytosol)
   Genes: A17C_RS20165 and A17C_RS20160 and A17C_RS20170

35. NADH dehydrogenase (ubiquinone-8 ), EC 1.6.5.3
   proton + Nicotinamide adenine dinucleotide - reduced + Ubiquinone-8 => Nicotinamide adenine dinucleotide + Ubiquinol-8  (cytosol)
   Genes: WP_001295966.1 or A17C_RS19240

36. NADH dehydrogenase (ubiquinone-8 & 3.5 protons), periplasmatic
   4.5 proton [cytosol] + Nicotinamide adenine dinucleotide - reduced [cytosol] + Ubiquinone-8 [cytosol] => 3.5 proton [periplasm] + Nicotinamide adenine dinucleotide [cytosol] + Ubiquinol-8 [cytosol]

37. Nitrate reductase (Ubiquinol-8), periplasmatic
   2 proton [cytosol] + Nitrate [cytosol] + Ubiquinol-8 [cytosol] => Water [cytosol] + 2 proton [periplasm] + Nitrite [cytosol] + Ubiquinone-8 [cytosol]

38. Respiratory nitrate reductase, periplasmic (Ubiquinol), periplasmatic
   Nitrate [periplasm] + Ubiquinol-8 [cytosol] => Water [periplasm] + Nitrite [periplasm] + Ubiquinone-8 [cytosol]

39. sn-glycerol 3-phosphate:quinone oxidoreductase
   Glycerol 3-phosphate + Chinone <=> Dihydroxyacetone phosphate + Hydroquinone  (cytosol)
   Genes: WP_001539953.1

Genes: A17C_RS20165, A17C_RS20160, A17C_RS20170, A17C_RS19985, WP_000055973.1, A17C_RS20580, A17C_RS21750, A17C_RS04365, WP_000796345.1, A17C_RS19835, A17C_RS09560, A17C_RS09575, A17C_RS19830, WP_001295966.1, A17C_RS19240, A17C_RS27640, A17C_RS03530, WP_001539953.1